One subsystem of Bacillus_cereus_03BB108_SEED_model (yw595/SEED), a genome-scale metabolic model of Bacillus cereus 03BB108: 18 reactions and 7 genes.
The model file names no subsystems; reactions are grouped by the subsystem or pathway that their identifiers have in BiGG, VMH, KEGG or MetaCyc, so a group may be only a fragment of its pathway.

1. Hexanoyl-CoA:acetyl-CoA C-acyltransferase, EC 2.3.1.16
   Acetyl-CoA + Hexanoyl-CoA <=> CoA + 3-Oxooctanoyl-CoA  (cytosol)
   Genes: (peg.1638) or (peg.3486) or (peg.2065) or (peg.3135)

2. (S)-Hydroxyoctanoyl-CoA:NAD+ oxidoreductase, EC 1.1.1.35
   NAD + (S)-Hydroxyoctanoyl-CoA <=> NADH + H+ + 3-Oxooctanoyl-CoA  (cytosol)
   Genes: peg.1639

3. (S)-3-Hydroxytetradecanoyl-CoA hydro-lyase, EC 4.2.1.17
   (S)-3-Hydroxytetradecanoyl-CoA <=> H2O + (2E)-Tetradecenoyl-CoA  (cytosol)
   Genes: (peg.2312) or (peg.24)

4. (S)-3-Hydroxyhexadecanoyl-CoA:NAD+ oxidoreductase, EC 1.1.1.35
   NAD + (S)-3-Hydroxyhexadecanoyl-CoA <=> NADH + H+ + 3-Oxopalmitoyl-CoA  (cytosol)
   Genes: peg.1639

5. myristoyl-CoA:acetylCoA C-myristoyltransferase, EC 2.3.1.16
   Acetyl-CoA + Myristoyl-CoA <=> CoA + 3-Oxopalmitoyl-CoA  (cytosol)
   Genes: (peg.1638) or (peg.3486) or (peg.2065) or (peg.3135)

6. Lauroyl-CoA:acetyl-CoA C-acyltransferase, EC 2.3.1.16
   Acetyl-CoA + Lauroyl-CoA <=> CoA + 3-Oxotetradecanoyl-CoA  (cytosol)
   Genes: (peg.1638) or (peg.3486) or (peg.2065) or (peg.3135)

7. (S)-3-Hydroxytetradecanoyl-CoA:NAD+ oxidoreductase, EC 1.1.1.35
   NAD + (S)-3-Hydroxytetradecanoyl-CoA <=> NADH + H+ + 3-Oxotetradecanoyl-CoA  (cytosol)
   Genes: peg.1639

8. (S)-3-Hydroxydodecanoyl-CoA:NAD+ oxidoreductase, EC 1.1.1.35
   NAD + (S)-3-Hydroxydodecanoyl-CoA <=> NADH + H+ + 3-Oxododecanoyl-CoA  (cytosol)
   Genes: peg.1639

9. Decanoyl-CoA:acetyl-CoA C-acyltransferase, EC 2.3.1.16
   Acetyl-CoA + Decanoyl-CoA <=> CoA + 3-Oxododecanoyl-CoA  (cytosol)
   Genes: (peg.1638) or (peg.3486) or (peg.2065) or (peg.3135)

10. (S)-Hydroxydecanoyl-CoA:NAD+ oxidoreductase, EC 1.1.1.35
   NAD + (S)-Hydroxydecanoyl-CoA <=> NADH + H+ + 3-Oxodecanoyl-CoA  (cytosol)
   Genes: peg.1639

11. Octanoyl-CoA:acetyl-CoA C-acyltransferase, EC 2.3.1.16
   Acetyl-CoA + Octanoyl-CoA <=> CoA + 3-Oxodecanoyl-CoA  (cytosol)
   Genes: (peg.1638) or (peg.3486) or (peg.2065) or (peg.3135)

12. (S)-Hydroxyhexanoyl-CoA hydro-lyase, EC 4.2.1.17
   (S)-Hydroxyhexanoyl-CoA <=> H2O + (2E)-Hexenoyl-CoA  (cytosol)
   Genes: (peg.2312) or (peg.24)

13. (S)-Hydroxydecanoyl-CoA hydro-lyase, EC 4.2.1.17
   (S)-Hydroxydecanoyl-CoA <=> H2O + (2E)-Decenoyl-CoA  (cytosol)
   Genes: (peg.2312) or (peg.24)

14. Acetyl-CoA:acetyl-CoA C-acetyltransferase, EC 2.3.1.9
   Acetyl-CoA + Butyryl-CoA <=> CoA + 3-Oxohexanoyl-CoA  (cytosol)
   Genes: (peg.1638) or (peg.3486) or (peg.2065) or (peg.1638) or (peg.3486) or (peg.2065) or (peg.3135)

15. (S)-Hydroxyhexanoyl-CoA:NAD+ oxidoreductase, EC 1.1.1.35
   NAD + (S)-Hydroxyhexanoyl-CoA <=> NADH + H+ + 3-Oxohexanoyl-CoA  (cytosol)
   Genes: peg.1639

16. (S)-3-Hydroxyhexadecanoyl-CoA hydro-lyase, EC 4.2.1.17
   (S)-3-Hydroxyhexadecanoyl-CoA <=> H2O + (2E)-Hexadecenoyl-CoA  (cytosol)
   Genes: (peg.2312) or (peg.24)

17. (S)-3-Hydroxydodecanoyl-CoA hydro-lyase, EC 4.2.1.17
   (S)-3-Hydroxydodecanoyl-CoA <=> H2O + (2E)-Dodecenoyl-CoA  (cytosol)
   Genes: (peg.2312) or (peg.24)

18. (S)-Hydroxyoctanoyl-CoA hydro-lyase, EC 4.2.1.17
   (S)-Hydroxyoctanoyl-CoA <=> H2O + (2E)-Octenoyl-CoA  (cytosol)
   Genes: (peg.2312) or (peg.24)

Genes: peg.1638, peg.3486, peg.2065, peg.3135, peg.2312, peg.24, peg.1639

Subsystem: Fatty acid elongation